Drug metabolism - cytochrome P450 in Lactobacillus johnsonii
Subsystem of Lactobacillus johnsonii strain 117c (Tjmoutinho/Lactobacillus), a genome-scale metabolic model of Lactobacillus johnsonii. It holds 3 reactions and 1 gene.
The model file names no subsystems; reactions are grouped by the subsystem or pathway that their identifiers have in BiGG, VMH, KEGG or MetaCyc, so a group may be only a fragment of its pathway.

1. 4-hydroxy-5-phenyltetrahydro-1,3-oxazin-2-one:NAD+ oxidoreductase, EC 1.1.1.1
   NAD + 4-Hydroxy-5-phenyltetrahydro-1,3-oxazin-2-one <-> NADH + H+ + 5-Phenyl-1,3-oxazinane-2,4-dione  (cytosol)
   Genes: 33959_._335_._peg_._1489

2. alcophosphamide:NAD+ oxidoreductase, EC 1.1.1.1
   NADH + H+ + Aldophosphamide <-> NAD + Alcophosphamide  (cytosol)
   Genes: 33959_._335_._peg_._1489

3. 2-phenyl-1,3-propanediol monocarbamate:NAD+ oxidoreductase, EC 1.1.1.1
   NAD + 2-Phenyl-1,3-propanediol monocarbamate <-> NADH + H+ + 3-Carbamoyl-2-phenylpropionaldehyde  (cytosol)
   Genes: 33959_._335_._peg_._1489